Drug metabolism - other enzymes in Fusobacterium animalis
Subsystem of 76859.52 (emmamglass/PATHGENN), a genome-scale metabolic model of Fusobacterium animalis. It holds 5 reactions and 4 genes.
The model file names no subsystems; reactions are grouped by the subsystem or pathway that their identifiers have in BiGG, VMH, KEGG or MetaCyc, so a group may be only a fragment of its pathway.
Gene identifiers with a prefix, such as fus:HMPREF0409_01196, appear to be sequence matches in KEGG and can belong to other species.

1. 6-Methylthiopurine 5'-Monophosphate Ribonucleotide:Diphosphate Phospho-D-Ribosyltransferase (rxn11766_c), EC 2.4.2.8
   6-Methylmercaptopurine + PRPP ⇌ 6-Methylthioinosine-5'-monophosphate + PPi + H+  (cytosol)
   Genes: fus:HMPREF0409_01196

2. 6-Thioinosine 5'-Monophosphate:Diphosphate Phospho-D-Ribosyltransferase (rxn11765_c), EC 2.4.2.8
   Mercaptopurine + PRPP ⇌ 6-Thioinosine 5'-monophosphate + PPi + H+  (cytosol)
   Genes: fus:HMPREF0409_01196

3. 6-thioinosine 5'-monophosphate:NAD+ oxidoreductase (rxn11768_c), EC 1.1.1.205
   H2O + NAD + 6-Thioinosine 5'-monophosphate ⇌ 6-Thioxanthine 5'-monophosphate + NADH + H+  (cytosol)
   Genes: fus:HMPREF0409_00932

4. 6-Thioxanthine 5'-Monophosphate:L-Glutamine Amido-Ligase (Amp-Forming) (rxn11772_c), EC 6.3.5.2
   6-Thioxanthine 5'-monophosphate + H2O + ATP + L-Glutamine ⇌ 6-Thioguanosine monophosphate + PPi + AMP + L-Glutamate + 3 H+  (cytosol)
   Genes: lsz:JCM16776_0247 or fus:HMPREF0409_00108

5. 6-Thioguanosine Monophosphate:Diphosphate Phospho-D-Ribosyltransferase (rxn11773_c), EC 2.4.2.8
   Thioguanine + PRPP ⇌ PPi + H+ + 6-Thioguanosine monophosphate  (cytosol)
   Genes: fus:HMPREF0409_01196

Genes: lsz:JCM16776_0247, fus:HMPREF0409_00108, fus:HMPREF0409_01196, fus:HMPREF0409_00932